Cardiolipin Biosynthesis CL(18:4(6Z,9Z,12Z,15Z)/22:5(4Z,7Z,10Z,13Z,16Z)/16:0/22:6(4Z,7Z,10Z,13Z,16Z,19Z)) (SMP0661040)

Organism: Rattus norvegicus
Category: Metabolite Pathway / Metabolic

Description
Cardiolipin (CL) is an important component of the inner mitochondrial membrane where it constitutes about 20% of the total lipid composition. It is essential for the optimal function of numerous enzymes that are involved in mitochondrial energy metabolism (Wikipedia). Cardiolipin biosynthesis occurs mainly in the mitochondria, but there also exists an alternative synthesis route for CDP-diacylglycerol that takes place in the endoplasmic reticulum. This second route may supplement this pathway. All membrane-localized enzymes are coloured dark green in the image. First, dihydroxyacetone phosphate (or glycerone phosphate) from glycolysis is used by the cytosolic enzyme glycerol-3-phosphate dehydrogenase [NAD(+)] to synthesize sn-glycerol 3-phosphate. Second, the mitochondrial outer membrane enzyme glycerol-3-phosphate acyltransferase esterifies an acyl-group to the sn-1 position of sn-glycerol 3-phosphate to form 1-acyl-sn-glycerol 3-phosphate (lysophosphatidic acid or LPA). Third, the enzyme 1-acyl-sn-glycerol-3-phosphate acyltransferase converts LPA into phosphatidic acid (PA or 1,2-diacyl-sn-glycerol 3-phosphate) by esterifying an acyl-group to the sn-2 position of the glycerol backbone. PA is then transferred to the inner mitochondrial membrane to continue cardiolipin synthesis. Fourth, magnesium-dependent phosphatidate cytidylyltransferase catalyzes the conversion of PA into CDP-diacylglycerol. Fifth, CDP-diacylglycerol--glycerol-3-phosphate 3-phosphatidyltransferase synthesizes phosphatidylglycerophosphate (PGP). Sixth, phosphatidylglycerophosphatase and protein-tyrosine phosphatase dephosphorylates PGP to form phosphatidylglycerol (PG). Last, cardiolipin synthase catalyzes the synthesis of cardiolipin by transferring a phosphatidyl group from a second CDP-diacylglycerol to PG. It requires a divalent metal cation cofactor.

References
PMID 15057822, PMID 22673903, PMID 15489334, PMID 15632090